Lactobacillus plantarum strain P76 (Tjmoutinho/Lactobacillus): Pyrimidine metabolism
Organism: Lactiplantibacillus plantarum
43 reactions and 45 genes.
The model file names no subsystems; reactions are grouped by the subsystem or pathway that their identifiers have in BiGG, VMH, KEGG or MetaCyc, so a group may be only a fragment of its pathway.

1. ATP:CMP phosphotransferase (rxn00364_c), EC 2.7.4.14, 2.7.4.25
   ATP + CMP + H+ <-> ADP + CDP  (cytosol)
   Genes: 1590_._335_._peg_._346

2. 2'-Deoxycytidine diphosphate:oxidized-thioredoxin 2'-oxidoreductase (rxn06076_c), EC 1.17.4.1
   CDP + trdrd -> H2O + dCDP + trdox  (cytosol)
   Genes: (1590_._335_._peg_._1714 or 1590_._335_._peg_._3091) and (1590_._335_._peg_._2361 or 1590_._335_._peg_._3093 or 1590_._335_._peg_._3094) and (1590_._335_._peg_._2362 or 1590_._335_._peg_._3092)

3. ATP:dCDP phosphotransferase (rxn01673_c), EC 2.7.4.6
   ATP + dCDP <-> ADP + dCTP  (cytosol)
   Genes: 1590_._335_._peg_._1000

4. ATP:dCMP phosphotransferase (rxn01219_c), EC 2.7.4.14, 2.7.4.25
   ATP + H+ + dCMP <-> ADP + dCDP  (cytosol)
   Genes: 1590_._335_._peg_._346

5. NADPH:oxidized-thioredoxin oxidoreductase (rxn05289_c), EC 1.6.4.5, 1.8.1.9
   NADPH + H+ + trdox <-> NADP + trdrd  (cytosol)
   Genes: 1590_._335_._peg_._1192 or 1590_._335_._peg_._2231 or 1590_._335_._peg_._3155

6. 2'-Deoxyuridine 5'-triphosphate:oxydized-thioredoxin 2'-oxidoreductase (rxn05235_c), EC 1.17.4.2
   CTP + trdrd -> H2O + dCTP + trdox  (cytosol)
   Genes: 1590_._335_._peg_._1935

7. 2'-Deoxyuridine 5'-triphosphate:oxydized-thioredoxin 2'-oxidoreductase (rxn05236_c), EC 1.17.4.2
   UTP + trdrd -> H2O + dUTP + trdox  (cytosol)
   Genes: 1590_._335_._peg_._1935

8. ATP:dUDP phosphotransferase (rxn01678_c), EC 2.7.4.6
   ATP + dUDP <-> ADP + dUTP  (cytosol)
   Genes: 1590_._335_._peg_._1000

9. dUTP nucleotidohydrolase (rxn01519_c), EC 3.6.1.19, 3.6.1.23
   H2O + dUTP -> PPi + 2 H+ + dUMP  (cytosol)
   Genes: 1590_._335_._peg_._2338 or 1590_._335_._peg_._558

10. ATP:deoxyuridine 5'-phosphotransferase (rxn01518_c), EC 2.7.1.21
   ATP + Deoxyuridine <-> ADP + H+ + dUMP  (cytosol)
   Genes: 1590_._335_._peg_._2454

11. ATP:dUMP phosphotransferase (rxn01517_c), EC 2.7.4.4, 2.7.4.9
   ATP + H+ + dUMP <-> ADP + dUDP  (cytosol)
   Genes: 1590_._335_._peg_._107

12. 5,10-Methylenetetrahydrofolate:dUMP C-methyltransferase (rxn01520_c), EC 2.1.1.45
   5-10-Methylenetetrahydrofolate + dUMP -> dTMP + Dihydrofolate  (cytosol)
   Genes: 1590_._335_._peg_._335

13. ATP:thymidine 5'-phosphotransferase (rxn01143_c), EC 2.7.1.21
   ATP + Thymidine <-> ADP + H+ + dTMP  (cytosol)
   Genes: 1590_._335_._peg_._2454

14. ATP:dTMP phosphotransferase (rxn01513_c), EC 2.7.4.12, 2.7.4.13, 2.7.4.9
   ATP + H+ + dTMP <-> ADP + dTDP  (cytosol)
   Genes: 1590_._335_._peg_._2370

15. ATP:dTDP phosphotransferase (rxn01512_c), EC 2.7.4.6
   ATP + dTDP <-> ADP + TTP  (cytosol)
   Genes: 1590_._335_._peg_._1000

16. 2'-Deoxyuridine 5'-diphosphate:oxidized-thioredoxin 2'-oxidoreductase (rxn06075_c), EC 1.17.4.1
   UDP + trdrd -> H2O + dUDP + trdox  (cytosol)
   Genes: (1590_._335_._peg_._1714 or 1590_._335_._peg_._3091) and (1590_._335_._peg_._2361 or 1590_._335_._peg_._3093 or 1590_._335_._peg_._3094) and (1590_._335_._peg_._2362 or 1590_._335_._peg_._3092)

17. ATP:CDP phosphotransferase (rxn00409_c), EC 2.7.4.6
   ATP + CDP <-> ADP + CTP  (cytosol)
   Genes: 1590_._335_._peg_._1000

18. UTP:ammonia ligase(ADP-forming) (rxn00410_c), EC 6.3.4.2
   ATP + NH3 + UTP <-> ADP + Phosphate + CTP + 2 H+  (cytosol)
   Genes: 1590_._335_._peg_._1815 or 1590_._335_._peg_._1205

19. dCMP aminohydrolase (rxn01217_c), EC 3.5.4.12
   H2O + H+ + dCMP -> NH3 + dUMP  (cytosol)
   Genes: 1590_._335_._peg_._2303

20. Orotidine-5'-phosphate:diphosphate phospho-alpha-D-ribosyl-transferase (rxn01362_c), EC 2.4.2.10
   PRPP + Orotate -> PPi + H+ + Orotidylic acid  (cytosol)
   Genes: 1590_._335_._peg_._1734 or 1590_._335_._peg_._1755

21. orotidine-5'-phosphate carboxy-lyase (UMP-forming) (rxn00710_c), EC 4.1.1.23
   H+ + Orotidylic acid -> CO2 + UMP  (cytosol)
   Genes: 1590_._335_._peg_._1735

22. GTP:uridine 5'-phosphotransferase (rxn00713_c), EC 2.7.1.48
   GTP + Uridine <-> GDP + H+ + UMP  (cytosol)
   Genes: 1590_._335_._peg_._59

23. ATP:UMP phosphotransferase (rxn00119_c), EC 2.7.4.14, 2.7.4.22, 2.7.4.4
   ATP + H+ + UMP <-> ADP + UDP  (cytosol)
   Genes: 1590_._335_._peg_._1531 or 1590_._335_._peg_._107

24. ATP:uridine 5'-phosphotransferase (rxn00709_c), EC 2.7.1.48
   ATP + Uridine <-> ADP + H+ + UMP  (cytosol)
   Genes: 1590_._335_._peg_._59

25. ITP:uridine 5'-phosphotransferase (rxn00715_c), EC 2.7.1.48
   ITP + Uridine <-> H+ + IDP + UMP  (cytosol)
   Genes: 1590_._335_._peg_._59

26. ITP:cytidine 5'-phosphotransferase (rxn00707_c), EC 2.7.1.48
   ITP + Cytidine <-> CMP + H+ + IDP  (cytosol)
   Genes: 1590_._335_._peg_._346

27. (S)-Dihydroorotate amidohydrolase (rxn01465_c), EC 3.5.2.3
   H2O + S-Dihydroorotate <-> H+ + N-Carbamoyl-L-aspartate  (cytosol)
   Genes: 1590_._335_._peg_._1739

28. GTP:cytidine 5'-phosphotransferase (rxn00369_c), EC 2.7.1.-, 2.7.1.48
   GTP + Cytidine <-> GDP + CMP + H+  (cytosol)
   Genes: 1590_._335_._peg_._59

29. 2',3'-Cyclic CMP 3'-nucleotidohydrolase (rxn02762_c), EC 3.1.4.16
   H2O + 2',3'-Cyclic CMP -> H+ + 3'-CMP  (cytosol)
   Genes: 1590_._335_._peg_._552

30. 5,6-Dihydrouracil:NAD+ oxidoreductase (rxn00719_c), EC 1.3.1.1
   NAD + Hydrouracil <-> NADH + H+ + Uracil  (cytosol)
   Genes: 1590_._335_._peg_._473

31. uracil hydro-lyase (adding D-ribose 5-phosphate;pseudouridine-5'-phosphate-forming) (rxn00776_c), EC 3.2.-.-, 4.2.1.70
   Uracil + ribose-5-phosphate -> H2O + Pseudouridine 5'-phosphate  (cytosol)
   Genes: 1590_._335_._peg_._1966 and 1590_._335_._peg_._257 and 1590_._335_._peg_._352

32. UMP:diphosphate phospho-alpha-D-ribosyltransferase (rxn00711_c), EC 2.4.2.9
   Uracil + PRPP -> PPi + H+ + UMP  (cytosol)
   Genes: (1590_._335_._peg_._1741 or 1590_._335_._peg_._258) and 1590_._335_._peg_._2449

33. Uridine:phosphate alpha-D-ribosyltransferase (rxn01366_c), EC 2.4.2.2, 2.4.2.3
   Phosphate + Uridine <-> Uracil + Ribose 1-phosphate  (cytosol)
   Genes: 1590_._335_._peg_._896

34. 2',3'-Cyclic UMP 3'-nucleotidohydrolase (rxn02522_c), EC 3.1.4.16
   H2O + 2',3'-Cyclic UMP -> H+ + 3'-UMP  (cytosol)
   Genes: 1590_._335_._peg_._552

35. hydrogen-carbonate:L-glutamine amido-ligase (ADP-forming, carbamate-phosphorylating) (rxn00414_c), EC 6.3.5.5
   H2O + 2 ATP + L-Glutamine + H2CO3 -> 2 ADP + Phosphate + L-Glutamate + 2 H+ + Carbamoylphosphate  (cytosol)
   Genes: (1590_._335_._peg_._1737 or 1590_._335_._peg_._1843 or 1590_._335_._peg_._260) and (1590_._335_._peg_._1738 or 1590_._335_._peg_._1844 or 1590_._335_._peg_._259)

36. Carbamoyl-phosphate:L-aspartate carbamoyltransferase (rxn01018_c), EC 2.1.3.2
   L-Aspartate + Carbamoylphosphate -> Phosphate + H+ + N-Carbamoyl-L-aspartate  (cytosol)
   Genes: 1590_._335_._peg_._1740

37. ATP:cytidine 5'-phosphotransferase (rxn00365_c), EC 2.7.1.-, 2.7.1.213, 2.7.1.48
   ATP + Cytidine <-> ADP + CMP + H+  (cytosol)
   Genes: 1590_._335_._peg_._59

38. Deoxycytidine aminohydrolase (rxn01800_c), EC 3.5.4.14, 3.5.4.5
   H2O + H+ + Deoxycytidine -> NH3 + Deoxyuridine  (cytosol)
   Genes: 1590_._335_._peg_._95

39. Cytidine aminohydrolase (rxn01368_c), EC 3.5.4.5
   H2O + H+ + Cytidine -> NH3 + Uridine  (cytosol)
   Genes: 1590_._335_._peg_._95

40. 5,6-Dihydrothymine:NAD+ oxidoreductase (rxn01027_c), EC 1.3.1.1
   NAD + Dihydrothymine <-> NADH + H+ + Thymine  (cytosol)
   Genes: 1590_._335_._peg_._473

41. ATP:UDP phosphotransferase (rxn00117_c), EC 2.7.4.6
   ATP + UDP <-> ADP + UTP  (cytosol)
   Genes: 1590_._335_._peg_._1000

42. UTP:L-glutamine amido-ligase (ADP-forming) (rxn00412_c), EC 6.3.4.2
   H2O + ATP + L-Glutamine + UTP -> ADP + Phosphate + L-Glutamate + CTP + 2 H+  (cytosol)
   Genes: 1590_._335_._peg_._1815 or 1590_._335_._peg_._1205

43. UTP:cytidine 5'-phosphotransferase (rxn00368_c), EC 2.7.1.48
   UTP + Cytidine <-> UDP + CMP + H+  (cytosol)
   Genes: 1590_._335_._peg_._59